One subsystem of 2_Group2_ENRICHMENT (AuReMe/MeneVal), a genome-scale metabolic model of an organism or community that the file does not name: 6 reactions and 5 genes.
The model file names no subsystems; reactions are grouped by the subsystem or pathway that their identifiers have in BiGG, VMH, KEGG or MetaCyc, so a group may be only a fragment of its pathway.

1. ADP compounds hydrolase nudE
   an ADP-sugar + H2O => an α-D-aldose 1-phosphate + AMP + 2 H+  (cytosol)
   Genes: c4167

2. Cellobiose:orthophosphate alpha-D-glucosyltransferase
   D-cellobiose + phosphate <=> α-D-glucopyranose 1-phosphate + D-glucopyranose  (cytosol)
   Genes: c2132

3. ADPglucose sugarphosphohydrolase
   H2O + ADP-α-D-glucose <=> 2 H+ + AMP + α-D-glucopyranose 1-phosphate  (cytosol)
   Genes: c4167

4. 4-alpha-glucanotransferase
   maltopentaose + D-glucopyranose <=> maltose + maltotetraose  (cytosol)
   Genes: c4193

5. 4-alpha-glucanotransferase
   maltohexaose + D-glucopyranose <=> maltose + maltopentaose  (cytosol)
   Genes: c4193

6. Cytoplasmic alpha-amylase
   H2O + a (1→4)-α-D-glucan => a (1→4)-α-D-glucan  (cytosol)
   Genes: (c4392) or (c2342)

Subsystem: Starch and sucrose metabolism